diethylphosphate degradation in an organism or community that the file does not name
Subsystem of 180_genome (pavan-kumar-s/community_modelling), a genome-scale metabolic model of an organism or community that the file does not name. It holds 5 reactions and 1 gene.

1. Glycerone phosphate phosphohydrolase (alkaline optimum) (rxn00743_c0), EC 3.1.3.2
   H2O + Glycerone-phosphate -> Phosphate + Glycerone  (cytosol)
   Genes: NODE_1_2247214_2248533

2. thiamin monophosphate phosphohydrolase (rxn01539_c0), EC 3.1.3.2
   H2O + Thiamine phosphate -> Phosphate + Thiamin  (cytosol)
   Genes: NODE_1_2247214_2248533

3. 4-Nitrophenyl phosphate phosphohydrolase (rxn02166_c0), EC 3.1.3.2
   H2O + 4-Nitrophenyl phosphate -> Phosphate + PNP  (cytosol)
   Genes: NODE_1_2247214_2248533

4. 2-Amino-4-hydroxy-6-(erythro-1,2,3-trihydroxypropyl) dihydropteridine triphosphate phosphohydrolase (alkaline optimum) (rxn03167_c0), EC 3.1.3.2, 3.1.3.1
   3 H2O + 7,8-Dihydroneopterin 3'-triphosphate -> 3 Phosphate + 2 H+ + Dihydroneopterin  (cytosol)
   Genes: NODE_1_2247214_2248533

5. alkaline phosphatase (rxn25123_c0), EC 3.1.3.2, 3.1.3.1
   H2O + ethylphosphate -> Phosphate + Ethanol  (cytosol)
   Genes: NODE_1_2247214_2248533